Transport reactions in Homo sapiens (part 10 of 14)
Subsystem of LIHC (SysBioChalmers/EnzymeConstrained_humanModels), a genome-scale metabolic model of Homo sapiens. It holds 2536 reactions and 575 genes.

1647. HMR_7512
   chondroitin sulfate B - dermatan sulfate (IdoA2S-GalNAc4S) proteoglycan [extracellular] -> chondroitin sulfate B - dermatan sulfate (IdoA2S-GalNAc4S) proteoglycan [lysosome]

1648. HMR_7524
   chondroitin sulfate C (GalNAc6S-GlcA) proteoglycan [extracellular] -> chondroitin sulfate C (GalNAc6S-GlcA) proteoglycan [lysosome]

1649. HMR_7540
   chondroitin sulfate D (GlcNAc6S-GlcA2S) proteoglycan [extracellular] -> chondroitin sulfate D (GlcNAc6S-GlcA2S) proteoglycan [lysosome]

1650. HMR_7556
   chondroitin sulfate E (GalNAc4,6diS-GlcA) proteoglycan [extracellular] -> chondroitin sulfate E (GalNAc4,6diS-GlcA) proteoglycan [lysosome]

1651. HMR_7570
   hyaluronate [extracellular] -> hyaluronate [lysosome]

1652. HMR_7581
   PA6 [extracellular] -> PA6 [lysosome]

1653. HMR_7584
   n2m2nmasn [extracellular] -> n2m2nmasn [lysosome]

1654. HMR 7711
   AMP [cytosol] <-> AMP [lysosome]

1655. HMR 7720
   CMP [cytosol] <-> CMP [lysosome]

1656. HMR 7724
   dTMP [cytosol] <-> dTMP [lysosome]

1657. HMR_7730
   CoA [cytosol] <-> CoA [lysosome]

1658. HMR_7762
   H2O2 [cytosol] <-> H2O2 [lysosome]

1659. HMR_7799
   ATP [cytosol] + 4 H+ [cytosol] + H2O [cytosol] -> ADP [cytosol] + 4 H+ [lysosome] + Pi [cytosol]
   Genes: ATP6V0A1 or ATP6V1H or ATP6AP1 or ATP6V0A4 or TCIRG1 or ATP6V0B or ATP6V0D2 or ATP6V0D1 or ATP6V0A2 or ATP6V0C

1660. HMR_7924
   10-formyl-THF-glu(7) [cytosol] -> 10-formyl-THF-glu(7) [lysosome]

1661. HMR_8125
   heptaglutamyl-folate(DHF) [cytosol] -> heptaglutamyl-folate(DHF) [lysosome]

1662. HMR_8127
   heptaglutamyl-folate(THF) [cytosol] -> heptaglutamyl-folate(THF) [lysosome]

1663. HMR_8200
   alpha-GalNAc-globoside [cytosol] <-> alpha-GalNAc-globoside [lysosome]

1664. HMR_8208
   sulfatide galactocerebroside [cytosol] <-> sulfatide galactocerebroside [lysosome]

1665. HMR_8216
   digalactosylceramide [cytosol] <-> digalactosylceramide [lysosome]

1666. HMR 8590
   maltotriose [cytosol] <-> maltotriose [lysosome]

1667. HMR_8753
   methanol [cytosol] <-> methanol [lysosome]

1668. HMR_8887
   glucuronate [cytosol] + H+ [cytosol] <-> glucuronate [lysosome] + H+ [lysosome]
   Genes: SLC17A5

1669. HMR_8908
   H+ [cytosol] + L-iduronic acid [cytosol] <-> H+ [lysosome] + L-iduronic acid [lysosome]
   Genes: SLC17A5

1670. HMR_0612
   CDP-diacylglycerol-LD-PI pool [lysosome] -> CDP-diacylglycerol-LD-PI pool [endoplasmic reticulum]

1671. HMR_7284
   [protein]-L-asparagine [lysosome] <-> [protein]-L-asparagine [endoplasmic reticulum]

1672. HMR_0731
   ceramide pool [cytosol] -> ceramide pool [Golgi apparatus]
   Genes: CERT1

1673. HMR_0734
   PC-LD pool [cytosol] <-> PC-LD pool [Golgi apparatus]

1674. HMR_0918
   UDP-galactose [cytosol] + UMP [Golgi apparatus] <-> UDP-galactose [Golgi apparatus] + UMP [cytosol]
   Genes: SLC35A3 or SLC35D2 or SLC35B4 or SLC35D2-HSD17B3

1675. HMR 7715
   UMP [cytosol] <-> UMP [lysosome]

1676. HMR_4125
   UDP-xylose [cytosol] + UMP [Golgi apparatus] <-> UDP-xylose [Golgi apparatus] + UMP [cytosol]
   Genes: SLC35B4

1677. HMR_7204
   UDP-glucuronate [cytosol] + UMP [Golgi apparatus] <-> UDP-glucuronate [Golgi apparatus] + UMP [cytosol]

1678. HMR_7433
   UDP-N-acetyl-D-galactosamine [cytosol] + UMP [Golgi apparatus] <-> UDP-N-acetyl-D-galactosamine [Golgi apparatus] + UMP [cytosol]
   Genes: SLC35A2

1679. HMR_7434
   UDP-N-acetylglucosamine [cytosol] + UMP [Golgi apparatus] <-> UDP-N-acetylglucosamine [Golgi apparatus] + UMP [cytosol]
   Genes: SLC35D2 or SLC35D2-HSD17B3

1680. HMR_4880
   UDP-glucuronate [cytosol] + UMP [endoplasmic reticulum] <-> UDP-glucuronate [endoplasmic reticulum] + UMP [cytosol]
   Genes: SLC35D1
   Evidence: PMID 9759482

1681. HMR_4892
   H2O [cytosol] <-> H2O [Golgi apparatus]

1682. HMR_7201
   Xyl-L-Ser-[protein] [endoplasmic reticulum] -> Xyl-L-Ser-[protein] [Golgi apparatus]

1683. HMR_7693
   CMP [Golgi apparatus] + CMP-N-acetylneuraminate [cytosol] <-> CMP [cytosol] + CMP-N-acetylneuraminate [Golgi apparatus]
   Genes: SLC35A1

1684. HMR_7733
   GDP-L-fucose [cytosol] + GMP [Golgi apparatus] <-> GDP-L-fucose [Golgi apparatus] + GMP [cytosol]
   Genes: SLC35C1

1685. HMR 7727
   GMP [cytosol] <-> GMP [lysosome]

1686. HMR_7740
   PAPS [cytosol] <-> PAPS [Golgi apparatus]
   Genes: SLC35B2

1687. HMR_7743
   GDP [cytosol] + H+ [cytosol] <-> GDP [Golgi apparatus] + H+ [Golgi apparatus]
   Genes: KPNA6 or XPO7 or XPO6

1688. HMR 8084
   cGMP [cytosol] <-> cGMP [Golgi apparatus]

1689. HMR 8086
   cAMP [cytosol] <-> cAMP [Golgi apparatus]

1690. HMR_8146
   glucosylceramide pool [cytosol] <-> glucosylceramide pool [Golgi apparatus]
   Genes: CERT1

1691. HMR_8193
   N-acetylgalactosamine [cytosol] <-> N-acetylgalactosamine [Golgi apparatus]

1692. HMR_8199
   alpha-GalNAc-globoside [cytosol] <-> alpha-GalNAc-globoside [Golgi apparatus]

1693. HMR_8205
   D-galactosyl-N-acylsphingosine [cytosol] <-> D-galactosyl-N-acylsphingosine [Golgi apparatus]

1694. HMR_8207
   sulfatide galactocerebroside [cytosol] <-> sulfatide galactocerebroside [Golgi apparatus]

1695. HMR_8793
   PAP [Golgi apparatus] -> PAP [cytosol]

1696. HMR_8834
   Pi [Golgi apparatus] -> Pi [cytosol]

1697. HMR 7432
   [protein]-L-serine [Golgi apparatus] <-> [protein]-L-serine [lysosome]

1698. HMR 7198
   [protein]-L-serine [lysosome] <-> [protein]-L-serine [endoplasmic reticulum]

1699. HMR_7307
   (alpha-D-mannosyl)8-beta-D-mannosyl-diacetylchitobiosyl-L-asparagine (protein) [endoplasmic reticulum] -> (alpha-D-mannosyl)8-beta-D-mannosyl-diacetylchitobiosyl-L-asparagine (protein) [Golgi apparatus]

1700. HMR_1809
   5beta-cholestan-3alpha,7alpha,12alpha-triol [cytosol] <-> 5beta-cholestan-3alpha,7alpha,12alpha-triol [endoplasmic reticulum]

1701. HMR_0461
   PC-LD pool [cytosol] <-> PC-LD pool [endoplasmic reticulum]
   Genes: PCTP

1702. HMR_0664
   TAG-LD pool [cytosol] <-> TAG-LD pool [endoplasmic reticulum]
   Genes: DAGLA or DAGLB
   Evidence: PMID 10856719

1703. HMR_0730
   ceramide pool [cytosol] <-> ceramide pool [endoplasmic reticulum]
   Genes: VAPA or CERT1 or VAPB or CSNK1G2 or PPM1L or PRKD1
   Evidence: PMID 10856719

1704. HMR_0768
   glucosylceramide pool [cytosol] -> glucosylceramide pool [endoplasmic reticulum]
   Genes: CERT1
   Evidence: PMID 10856719

1705. HMR_1269
   10,11-dihydro-LTB4-CoA [cytosol] -> 10,11-dihydro-LTB4-CoA [endoplasmic reticulum]

1706. Prostaglandin-Endoperoxide Synthase, EC 1.14.99.1
   2 H+ [cytosol] + prostaglandin G1 [cytosol] <-> H2O [endoplasmic reticulum] + prostaglandin H1 [cytosol]
   Genes: PTGS2 or PTGS1

1707. HMR_2554
   leukotriene B5 [cytosol] <-> leukotriene B5 [endoplasmic reticulum]

1708. HMR_4856
   glucose-6-phosphate [cytosol] <-> glucose-6-phosphate [endoplasmic reticulum]
   Genes: GPI or SLC37A4 or ENSG00000281500 or ENSG00000282019
   Evidence: PMID 11879177, 12062448

1709. HMR_4878
   UDP-glucose [cytosol] <-> UDP-glucose [endoplasmic reticulum]
   Evidence: PMID 7050120

1710. HMR_4881
   UDP-N-acetylglucosamine [cytosol] + UMP [endoplasmic reticulum] -> UDP-N-acetylglucosamine [endoplasmic reticulum] + UMP [cytosol]
   Genes: SLC35D2 or SLC35D2-HSD17B3
   Evidence: PMID 12759756, 17466261, 9759482

1711. HMR_4906
   ADP [endoplasmic reticulum] + ATP [cytosol] -> ADP [cytosol] + ATP [endoplasmic reticulum]
   Genes: NME1-NME2 or NME3 or NME4 or NME5 or NME7 or AK9 or NME6 or NME1 or NME2
   Evidence: PMID 1459, 18406340, 8132483, 14598172

1712. HMR_5342
   H+ [cytosol] + Pi [cytosol] <-> H+ [endoplasmic reticulum] + Pi [endoplasmic reticulum]
   Genes: SLC17A7 or SLC17A3
   Evidence: PMID 8691743

1713. HMR 6385
   UDP-galactose [cytosol] + UMP [endoplasmic reticulum] -> UDP-galactose [endoplasmic reticulum] + UMP [cytosol]
   Genes: SLC35A2
   Evidence: PMID 12759756

1714. HMR_6386
   glucose-6-phosphate [cytosol] + Pi [endoplasmic reticulum] -> glucose-6-phosphate [endoplasmic reticulum] + Pi [cytosol]
   Genes: SLC37A4 or ENSG00000281500
   Evidence: PMID 12811562

1715. HMR_6387
   Na+ [cytosol] + Pi [cytosol] <-> Na+ [endoplasmic reticulum] + Pi [endoplasmic reticulum]
   Evidence: PMID 17466261

1716. HMR_6425
   alpha-tocotrienol [cytosol] <-> alpha-tocotrienol [endoplasmic reticulum]

1717. HMR_6463
   gamma-tocopherol [cytosol] <-> gamma-tocopherol [endoplasmic reticulum]

1718. HMR_6475
   alpha-tocopherol [cytosol] <-> alpha-tocopherol [endoplasmic reticulum]

1719. HMR_7262
   dolichol [cytosol] <-> dolichol [endoplasmic reticulum]

1720. HMR_7272
   dolichyl-phosphate-D-mannose [cytosol] -> dolichyl-phosphate-D-mannose [endoplasmic reticulum]

1721. HMR_7273
   G00006 [cytosol] -> G00006 [endoplasmic reticulum]

1722. HMR_7789
   FADH2 [cytosol] -> FADH2 [endoplasmic reticulum]

1723. HMR 7947
   pregnenolone sulfate [cytosol] <-> pregnenolone sulfate [endoplasmic reticulum]

1724. HMR 7949
   cholesterol-sulfate [cytosol] <-> cholesterol-sulfate [endoplasmic reticulum]

1725. HMR_7963
   estrone-glucuronide [cytosol] <-> estrone-glucuronide [endoplasmic reticulum]

1726. HMR_7966
   androsterone-glucuronide [cytosol] <-> androsterone-glucuronide [endoplasmic reticulum]

1727. HMR_7981
   etiocholan-3alpha-ol-17-one 3-glucuronide [cytosol] <-> etiocholan-3alpha-ol-17-one 3-glucuronide [endoplasmic reticulum]

1728. HMR_7985
   16-glucuronide-estriol [cytosol] <-> 16-glucuronide-estriol [endoplasmic reticulum]

1729. HMR_7989
   5alpha-dihydrotestosterone-glucuronide [cytosol] <-> 5alpha-dihydrotestosterone-glucuronide [endoplasmic reticulum]

1730. HMR_8058
   ebastine [cytosol] <-> ebastine [endoplasmic reticulum]

1731. HMR_8234
   sphingosine-1-phosphate [cytosol] <-> sphingosine-1-phosphate [endoplasmic reticulum]

1732. HMR_8239
   sphinganine-1-phosphate [cytosol] <-> sphinganine-1-phosphate [endoplasmic reticulum]

1733. HMR_8350
   D-glucurono-6,3-lactone [cytosol] <-> D-glucurono-6,3-lactone [endoplasmic reticulum]

1734. HMR_8851
   testosterone glucuronide [cytosol] <-> testosterone glucuronide [endoplasmic reticulum]

1735. HMR 9177
   etiocholanolone [cytosol] <-> etiocholanolone [endoplasmic reticulum]

1736. HMR_9732
   glycophosphatidylinositol-(GPI)-anchored-protein-precursor [endoplasmic reticulum] <-> glycophosphatidylinositol-(GPI)-anchored-protein-precursor [cytosol]

1737. HMR_9731
   glycophosphatidylinositol-(GPI)-anchored-protein-precursor [cytosol] <-> glycophosphatidylinositol-(GPI)-anchored-protein-precursor [extracellular]

1738. Glucuronidated Compound Transport
   5alpha-dihydrotestosterone-glucuronide [cytosol] + ATP [cytosol] + H2O [cytosol] -> 5alpha-dihydrotestosterone-glucuronide [extracellular] + ADP [cytosol] + H+ [cytosol] + Pi [cytosol]
   Genes: ABCC1 or ENSG00000278183

1739. Acetyl Coenzyme A Transport
   acetyl-CoA [cytosol] <-> acetyl-CoA [endoplasmic reticulum]
   Genes: SLC33A1

1740. Glucuronidated Compound Transport, EC 2.6.1.44
   ATP [cytosol] + etiocholan-3alpha-ol-17-one 3-glucuronide [cytosol] + H2O [cytosol] -> ADP [cytosol] + etiocholan-3alpha-ol-17-one 3-glucuronide [extracellular] + H+ [cytosol] + Pi [cytosol]
   Genes: ABCC1 or ENSG00000278183

1741. Glucuronidated Compound Transport, EC 3.2.1.1
   androsterone-glucuronide [cytosol] + ATP [cytosol] + H2O [cytosol] -> ADP [cytosol] + androsterone-glucuronide [extracellular] + H+ [cytosol] + Pi [cytosol]
   Genes: ABCC1 or ENSG00000278183

1742. V-Type ATPase, H+ Transporting, Lysosomal, EC 3.6.3.14
   ATP [cytosol] + H2O [cytosol] -> ADP [cytosol] + H+ [lysosome] + Pi [cytosol]
   Genes: ((ATP6V0A4 and ATP6V0E1 and ATP6V0B and ATP6V0D2 and ATP6V0C) or (ATP6V0E1 and ATP6V0B and ATP6V0D2 and ATP6V0A2 and ATP6V0C) or (ATP6V0A4 and ATP6V0E1 and ATP6V0B and ATP6V0D1 and ATP6V0C) or (ATP6V0A1 and ATP6V0E1 and ATP6V0B and ATP6V0D2 and ATP6V0C) or (ATP6V0A1 and ATP6V0E1 and ATP6V0B and ATP6V0D1 and ATP6V0C) or (TCIRG1 and ATP6V0E1 and ATP6V0B and ATP6V0D1 and ATP6V0C) or (ATP6V0E1 and ATP6V0B and ATP6V0D1 and ATP6V0A2 and ATP6V0C) or (TCIRG1 and ATP6V0E1 and ATP6V0B and ATP6V0D2 and ATP6V0C)) and ((ATP6V1H and ATP6V1D and ATP6V1A and ATP6V1B1 and ATP6V1F and ATP6V1G1 and ATP6V1C2 and ATP6V1E2) or (ATP6V1H and ATP6V1D and ATP6V1A and ATP6V1B1 and ATP6V1F and ATP6V1E1 and ATP6V1G1 and ATP6V1C1) or (ATP6V1H and ATP6V1D and ATP6V1A and ATP6V1B1 and ATP6V1F and ATP6V1E1 and ATP6V1G1 and ATP6V1C2) or (ATP6V1H and ATP6V1D and ATP6V1A and ATP6V1F and ATP6V1E1 and ATP6V1G1 and ATP6V1C2 and ATP6V1B2) or (ATP6V1H and ATP6V1D and ATP6V1A and ATP6V1F and ATP6V1G1 and ATP6V1B2 and ATP6V1C1 and ATP6V1E2) or (ATP6V1H and ATP6V1D and ATP6V1A and ATP6V1B1 and ATP6V1F and ATP6V1G1 and ATP6V1C1 and ATP6V1E2) or (ATP6V1H and ATP6V1D and ATP6V1A and ATP6V1F and ATP6V1G1 and ATP6V1C2 and ATP6V1B2 and ATP6V1E2) or ((ENSG00000206445 or ATP6V1G2 or ENSG00000226850 or ENSG00000227587 or ENSG00000230900 or ENSG00000234668 or ENSG00000234920) and ATP6V1H and ATP6V1D and ATP6V1A and ATP6V1F and ATP6V1B2 and ATP6V1C1 and ATP6V1E2) or ((ENSG00000206445 or ATP6V1G2 or ENSG00000226850 or ENSG00000227587 or ENSG00000230900 or ENSG00000234668 or ENSG00000234920) and ATP6V1H and ATP6V1D and ATP6V1A and ATP6V1F and ATP6V1C2 and ATP6V1B2 and ATP6V1E2) or ((ENSG00000206445 or ATP6V1G2 or ENSG00000226850 or ENSG00000227587 or ENSG00000230900 or ENSG00000234668 or ENSG00000234920) and ATP6V1H and ATP6V1D and ATP6V1A and ATP6V1F and ATP6V1E1 and ATP6V1B2 and ATP6V1C1) or ((ATP6V1G3 or ENSG00000263014) and ATP6V1H and ATP6V1D and ATP6V1A and ATP6V1B1 and ATP6V1F and ATP6V1E1 and ATP6V1C1) or ((ATP6V1G3 or ENSG00000263014) and ATP6V1H and ATP6V1D and ATP6V1A and ATP6V1F and ATP6V1C2 and ATP6V1B2 and ATP6V1E2) or ((ENSG00000206445 or ATP6V1G2 or ENSG00000226850 or ENSG00000227587 or ENSG00000230900 or ENSG00000234668 or ENSG00000234920) and ATP6V1H and ATP6V1D and ATP6V1A and ATP6V1B1 and ATP6V1F and ATP6V1E1 and ATP6V1C2) or ((ENSG00000206445 or ATP6V1G2 or ENSG00000226850 or ENSG00000227587 or ENSG00000230900 or ENSG00000234668 or ENSG00000234920) and ATP6V1H and ATP6V1D and ATP6V1A and ATP6V1B1 and ATP6V1F and ATP6V1C2 and ATP6V1E2) or ((ENSG00000206445 or ATP6V1G2 or ENSG00000226850 or ENSG00000227587 or ENSG00000230900 or ENSG00000234668 or ENSG00000234920) and ATP6V1H and ATP6V1D and ATP6V1A and ATP6V1B1 and ATP6V1F and ATP6V1E1 and ATP6V1C1) or ((ATP6V1G3 or ENSG00000263014) and ATP6V1H and ATP6V1D and ATP6V1A and ATP6V1F and ATP6V1B2 and ATP6V1C1 and ATP6V1E2) or ((ATP6V1G3 or ENSG00000263014) and ATP6V1H and ATP6V1D and ATP6V1A and ATP6V1F and ATP6V1E1 and ATP6V1B2 and ATP6V1C1) or ((ENSG00000206445 or ATP6V1G2 or ENSG00000226850 or ENSG00000227587 or ENSG00000230900 or ENSG00000234668 or ENSG00000234920) and ATP6V1H and ATP6V1D and ATP6V1A and ATP6V1B1 and ATP6V1F and ATP6V1C1 and ATP6V1E2) or ((ATP6V1G3 or ENSG00000263014) and ATP6V1H and ATP6V1D and ATP6V1A and ATP6V1B1 and ATP6V1F and ATP6V1C1 and ATP6V1E2) or ((ATP6V1G3 or ENSG00000263014) and ATP6V1H and ATP6V1D and ATP6V1A and ATP6V1F and ATP6V1E1 and ATP6V1C2 and ATP6V1B2) or ((ENSG00000206445 or ATP6V1G2 or ENSG00000226850 or ENSG00000227587 or ENSG00000230900 or ENSG00000234668 or ENSG00000234920) and ATP6V1H and ATP6V1D and ATP6V1A and ATP6V1F and ATP6V1E1 and ATP6V1C2 and ATP6V1B2) or ((ATP6V1G3 or ENSG00000263014) and ATP6V1H and ATP6V1D and ATP6V1A and ATP6V1B1 and ATP6V1F and ATP6V1E1 and ATP6V1C2) or ((ATP6V1G3 or ENSG00000263014) and ATP6V1H and ATP6V1D and ATP6V1A and ATP6V1B1 and ATP6V1F and ATP6V1C2 and ATP6V1E2) or (ATP6V1H and ATP6V1D and ATP6V1A and ATP6V1F and ATP6V1E1 and ATP6V1G1 and ATP6V1B2 and ATP6V1C1))
   Evidence: PMID 10224039, 12628346

1743. Biotin Transport via Sodium Symport
   ATP [cytosol] + biotin [extracellular] + H2O [cytosol] + Na+ [extracellular] -> ADP [cytosol] + biotin [cytosol] + H+ [cytosol] + Na+ [cytosol] + Pi [cytosol]
   Genes: SLC5A6
   Evidence: PMID 10329687, 10334869, 12646417, 15561972, 9516450

1744. Biotin Uptake (Antiport)
   biotin [extracellular] + H+ [cytosol] -> biotin [cytosol] + H+ [extracellular]
   Genes: SLC19A3
   Evidence: PMID 14770311, 15623830

1745. Glucuronidated Compound Transport, EC 2.7.7.14
   16-glucuronide-estriol [cytosol] + ATP [cytosol] + H2O [cytosol] -> 16-glucuronide-estriol [extracellular] + ADP [cytosol] + H+ [cytosol] + Pi [cytosol]
   Genes: ABCC1 or ENSG00000278183

1746. ABC Transporter
   ATP [cytosol] + estrone-glucuronide [cytosol] + H2O [cytosol] -> ADP [cytosol] + estrone-glucuronide [extracellular] + H+ [cytosol] + Pi [cytosol]
   Genes: ABCC3
   Evidence: PMID 11850532, 9738950, 9813153

1747. Lipid, Flip-Flop Intracellular Transport, EC 6.3.2.17
   farnesyl-PP [peroxisome] <-> farnesyl-PP [endoplasmic reticulum]
   Evidence: PMID 12121718, 12840657, 14713247

1748. Transport of Lipoate  via Sodium Symport
   ATP [cytosol] + H2O [cytosol] + lipoic acid [extracellular] + Na+ [extracellular] -> ADP [cytosol] + H+ [cytosol] + lipoic acid [cytosol] + Na+ [cytosol] + Pi [cytosol]
   Genes: SLC5A6
   Evidence: PMID 10329687, 10334869, 12646417, 15561972, 9516450

1749. Na+/K+ Exchanging ATPase, EC 3.6.3.9
   ATP [cytosol] + H2O [cytosol] + K+ [extracellular] + Na+ [cytosol] -> ADP [cytosol] + H+ [cytosol] + K+ [cytosol] + Na+ [extracellular] + Pi [cytosol]
   Genes: (ATP1A3 and ATP1B1) or (ATP1B1 and ATP1A1) or (ATP1B4 and ATP1A1) or (ATP1B4 and ATP1A4) or (ATP1A2 and ATP1B1) or (ATP1A2 and ATP1B4) or (ATP1B3 and ATP1A1) or (ATP1A4 and ATP1B1) or (ATP1A3 and ATP1B2) or (ATP1B2 and ATP1A1) or (ATP1A2 and ATP1B2)
   Evidence: PMID 10456317, 8833915, 9159180

1750. Sodium Transport (Uniport)
   Na+ [extracellular] <-> Na+ [cytosol]
   Genes: SLC5A1 or SLC5A5 or SLC5A3
   Evidence: PMID 10893432, 11024018, 11034615, 12679487, 12748858, 1372904, 15546855, 2490366, 7537337, 7789985, 8063771, 8559252, 8806637, 9341168

1751. Sodium/Ammonium Proton Antiporter
   Na+ [cytosol] + NH4+ [extracellular] <-> Na+ [extracellular] + NH4+ [cytosol]
   Genes: SLC9A3 or SLC9A1 or SLC9A2 or ENSG00000281861
   Evidence: PMID 10444453, 12845533, 2536298, 2581505, 7631746, 8199403, 8595899

1752. Transport of Ammonium ion via Proton Antiport, EC 2.7.4.6
   H+ [extracellular] + NH4+ [cytosol] <-> H+ [cytosol] + NH4+ [extracellular]
   Genes: RHAG or RHBG
   Evidence: PMID 10444453, 11024028, 12920597, 1417776, 14966114, 15284342, 8595899

1753. Phosphatidylcholine Transporter
   ATP [cytosol] + H2O [cytosol] + PC-LD pool [cytosol] -> ADP [cytosol] + H+ [cytosol] + PC-LD pool [extracellular] + Pi [cytosol]
   Genes: ABCB4 or ABCA1
   Evidence: PMID 11826283, 7912658

1754. Phosphatidylethanolamine Flippase, EC 3.6.3.1
   ATP [cytosol] + H2O [cytosol] + PE-LD pool [extracellular] -> ADP [cytosol] + H+ [cytosol] + PE-LD pool [cytosol] + Pi [cytosol]
   Genes: ABCB4 or ATP8A1 or ATP10A
   Evidence: PMID 10198212, 10856717, 11353404

1755. Phosphatidylethanolamine Transport, EC 2.3.1.12
   PE-LD pool [extracellular] <-> PE-LD pool [cytosol]
   Evidence: PMID 11591435, 12814641, 15599942, 1679347, 7487879, 8188243

1756. Transport of Lysophosphatidylethanolamine
   2 PE-LD pool [cytosol] <-> 2 PE-LD pool [endoplasmic reticulum]
   Genes: FABP1
   Evidence: PMID 9555061, 9054409, 9082452

1757. Fatty Acid Transport via Diffusion, EC 1.14.99.1
   Phytanate [extracellular] <-> Phytanate [cytosol]

1758. Phosphate Transport, Endoplasmic Reticulum
   Pi [endoplasmic reticulum] <-> Pi [cytosol]
   Genes: SLC37A4 or ENSG00000281500
   Evidence: PMID 11879177

1759. Pantothenate Sodium Symporter Ii
   ATP [cytosol] + H2O [cytosol] + Na+ [extracellular] + pantothenate [extracellular] -> ADP [cytosol] + H+ [cytosol] + Na+ [cytosol] + pantothenate [cytosol] + Pi [cytosol]
   Genes: SLC5A6
   Evidence: PMID 10329687, 10334869, 12646417, 15561972, 9516450

1760. Transport of Pristanal, Peroxisomal
   2(S)-pristanal [peroxisome] <-> 2(S)-pristanal [cytosol]

1761. Phosphatidylserine Flippase
   ATP [cytosol] + H2O [cytosol] + PS-LD pool [cytosol] -> ADP [cytosol] + H+ [cytosol] + Pi [cytosol] + PS-LD pool [mitochondria]
   Genes: ATP8A1 or ATP10A
   Evidence: PMID 10198212, 10856717, 11353404

1762. Rtotal Transport
   R Total [extracellular] <-> R Total [cytosol]
   Evidence: PMID 14598172

1763. Ser/Thr Transport (from Golgi to Lysosome)
   Protein-Linked Serine Or Threonine Residue (O-Glycosylation Site) [Golgi apparatus] <-> Protein-Linked Serine Or Threonine Residue (O-Glycosylation Site) [lysosome]
   Evidence: PMID 10811962, 11161786

1764. Thiamine Diphosphate Transport in via Anion Antiport, Mitochondria
   2 H2O [mitochondria] + thiamin-PP [cytosol] -> 2 H2O [cytosol] + thiamin-PP [mitochondria]
   Evidence: PMID 12014993

1765. Thiamine Triphosphate Transport in via Anion Antiport
   3 H2O [extracellular] + thiamin-PPP [cytosol] -> 3 H2O [cytosol] + thiamin-PPP [extracellular]
   Genes: SLC19A1
   Evidence: PMID 10542220, 14770311

1766. Glucuronidated Compound Transport, EC 1.8.1.9
   ATP [cytosol] + H2O [cytosol] + testosterone glucuronide [cytosol] -> ADP [cytosol] + H+ [cytosol] + Pi [cytosol] + testosterone glucuronide [extracellular]
   Genes: ABCC1 or ENSG00000278183

1767. ATP-Binding Cassette (ABC) Tcdb:3.A.1.208.9, EC 1.14.13.70
   ATP [endoplasmic reticulum] + bilirubin-bisglucuronoside [endoplasmic reticulum] + H2O [endoplasmic reticulum] -> ADP [endoplasmic reticulum] + bilirubin-bisglucuronoside [extracellular] + H+ [endoplasmic reticulum] + Pi [endoplasmic reticulum]
   Genes: ABCC3
   Evidence: PMID 16847695, 16983557

1768. ATP-Binding Cassette (ABC) Tcdb:3.A.1.204.5
   ATP [endoplasmic reticulum] + cholesterol [endoplasmic reticulum] + H2O [endoplasmic reticulum] -> ADP [endoplasmic reticulum] + cholesterol [extracellular] + H+ [endoplasmic reticulum] + Pi [endoplasmic reticulum]
   Genes: ABCG5 and ABCG8
   Evidence: PMID 15209530

1769. HMR_0018
   cholesterol [cytosol] <-> cholesterol [extracellular]
   Genes: NPC1L1

1770. Postulated Transport Reaction
   choloyl-CoA [endoplasmic reticulum] <-> choloyl-CoA [cytosol]
   Evidence: PMID 10884298, 6469982

1771. HMR_1656
   choloyl-CoA [cytosol] <-> choloyl-CoA [peroxisome]
   Evidence: PMID 10884298, 6469982

1772. HMR 7758
   choloyl-CoA [cytosol] + H+ [inner mitochondria] -> choloyl-CoA [mitochondria] + H+ [mitochondria]
   Genes: DBI

1773. ATP-Binding Cassette (ABC) Tcdb:3.A.1.203.3
   ATP [cytosol] + choloyl-CoA [cytosol] + H2O [cytosol] -> ADP [cytosol] + choloyl-CoA [peroxisome] + H+ [cytosol] + Pi [cytosol]
   Genes: ABCD1
   Evidence: PMID 18619829

1774. ATP-Binding Cassette (ABC) Tcdb:3.A.1.201.2
   ATP [cytosol] + glycochenodeoxycholate [cytosol] + H2O [cytosol] -> ADP [cytosol] + glycochenodeoxycholate [extracellular] + H+ [cytosol] + Pi [cytosol]
   Genes: ABCB11 or ENSG00000276582
   Evidence: PMID 14716480, 15209530, 15297262, 1599411, 17416343, 9068608

1775. ATP-Binding Cassette (ABC) Tcdb:3.A.1.201.2
   ATP [cytosol] + H2O [cytosol] + taurochenodeoxycholate [cytosol] -> ADP [cytosol] + H+ [cytosol] + Pi [cytosol] + taurochenodeoxycholate [extracellular]
   Genes: ABCB11 or ENSG00000276582
   Evidence: PMID 15297262, 17416343

1776. ATP-Binding Cassette (ABC) Tcdb:3.A.1.203.3
   ATP [cytosol] + H2O [cytosol] + propanoyl-CoA [cytosol] -> ADP [cytosol] + H+ [cytosol] + Pi [cytosol] + propanoyl-CoA [peroxisome]
   Genes: ABCD1
   Evidence: PMID 18619829

1777. ATP-Binding Cassette (ABC) Tcdb:3.A.1.203.1
   3alpha,7alpha,12alpha-trihydroxy-5beta-cholestanate [cytosol] + ATP [cytosol] + H2O [cytosol] -> 3alpha,7alpha,12alpha-trihydroxy-5beta-cholestanate [peroxisome] + ADP [cytosol] + H+ [cytosol] + Pi [cytosol]
   Genes: ABCD3
   Evidence: PMID 17173541

1778. ATP-Binding Cassette (ABC) Tcdb:3.A.1.203.1
   3alpha,7alpha-dihydroxy-5beta-cholestanate [cytosol] + ATP [cytosol] + H2O [cytosol] -> 3alpha,7alpha-dihydroxy-5beta-cholestanate [peroxisome] + ADP [cytosol] + H+ [cytosol] + Pi [cytosol]
   Genes: ABCD3
   Evidence: PMID 17173541

1779. Phosphate Transport In/Out via Na+ Symporter
   1.5 Na+ [extracellular] + Pi [extracellular] <-> 1.5 Na+ [cytosol] + Pi [cytosol]
   Genes: SLC20A1 or SLC20A2
   Evidence: PMID 12759754

1780. Transport of Acetylcarnitine from Peroxisomes to Cytosol
   O-acetylcarnitine [peroxisome] <-> O-acetylcarnitine [cytosol]
   Genes: SLC25A20

1781. O-Acetylcarnintine Transport into Mitochondria via Diffusion, EC 3.1.3.2
   O-acetylcarnitine [cytosol] <-> O-acetylcarnitine [mitochondria]
   Genes: SLC25A20
   Evidence: PMID 14598172, 977593

1782. Transport of O-Acetylcarnitine
   Na+ [cytosol] + O-acetylcarnitine [cytosol] <-> Na+ [extracellular] + O-acetylcarnitine [extracellular]
   Genes: SLC22A5

1783. Transport of Dimethylnonanoylcarnitine from Peroxisomes to Cytosol
   4,8-dimethylnonanoylcarnitine [peroxisome] <-> 4,8-dimethylnonanoylcarnitine [cytosol]
   Genes: SLC25A20

1784. Transport of Docosapentenoylcoa into Peroxisomes.
   (4Z,7Z,10Z,13Z,16Z)-docosapentaenoyl-CoA [cytosol] + ATP [cytosol] + H2O [cytosol] -> (4Z,7Z,10Z,13Z,16Z)-docosapentaenoyl-CoA [peroxisome] + ADP [cytosol] + H+ [cytosol] + Pi [cytosol]
   Genes: ABCD1 and ABCD2
   Evidence: PMID 18854420

1785. Transport of 13-Docosenoylcoa into Peroxisomes
   ATP [cytosol] + H2O [cytosol] + 13-Docosenoyl Coenzyme A [cytosol] -> ADP [cytosol] + H+ [cytosol] + Pi [cytosol] + 13-Docosenoyl Coenzyme A [peroxisome]
   Genes: ABCD1 and ABCD2
   Evidence: PMID 18854420

1786. Transport of Behenoylcoa into Peroxisomes
   ATP [cytosol] + docosanoyl-CoA [cytosol] + H2O [cytosol] -> ADP [cytosol] + docosanoyl-CoA [peroxisome] + H+ [cytosol] + Pi [cytosol]
   Genes: ABCD1 and ABCD2
   Evidence: PMID 18854420

1787. Transport of Nervonylcoa into Peroxisomes
   (15Z)-tetracosenoyl-CoA [cytosol] + ATP [cytosol] + H2O [cytosol] -> (15Z)-tetracosenoyl-CoA [peroxisome] + ADP [cytosol] + H+ [cytosol] + Pi [cytosol]
   Genes: ABCD1 and ABCD2
   Evidence: PMID 18854420

1788. Transport of Pristanoylcoa from Cytosol to Peroxisomes.
   ATP [cytosol] + H2O [cytosol] + Pristanoyl Coenzyme A [cytosol] -> ADP [cytosol] + H+ [cytosol] + Pi [cytosol] + Pristanoyl Coenzyme A [peroxisome]
   Genes: ABCD3
   Evidence: PMID 11356164

1789. Transport of Phytanoylcoa from Cytosol to Peroxisomes.
   ATP [cytosol] + H2O [cytosol] + phytanoyl-CoA [cytosol] -> ADP [cytosol] + H+ [cytosol] + phytanoyl-CoA [peroxisome] + Pi [cytosol]
   Genes: ABCD3
   Evidence: PMID 11356164

1790. Transport of Stearoyl Coenzyme A from Cytosol to Peroxisomes
   ATP [cytosol] + H2O [cytosol] + stearoyl-CoA [cytosol] -> ADP [cytosol] + H+ [cytosol] + Pi [cytosol] + stearoyl-CoA [peroxisome]
   Genes: ABCD1

1791. Transport of Stearidonylcoa into Peroxisomes.
   (6Z,9Z,12Z,15Z)-octadecatetraenoyl-CoA [cytosol] + ATP [cytosol] + H2O [cytosol] -> ADP [cytosol] + H+ [cytosol] + Pi [cytosol] + (6Z,9Z,12Z,15Z)-octadecatetraenoyl-CoA [peroxisome]
   Genes: ABCD1

1792. Transport of Alanylalanine by the Apical Pept1 Amino Acid Transporters
   H+ [extracellular] + D-Alanyl-D-Alanine [extracellular] -> H+ [cytosol] + D-Alanyl-D-Alanine [cytosol]
   Genes: SLC15A1
   Evidence: PMID 7858848, 14965252, 14977407, 10330047

1793. Transport of L-Ascorbate by Svct1 Or Svct2 Transporter
   ascorbate [extracellular] + ATP [cytosol] + H2O [cytosol] + 2 Na+ [extracellular] -> ADP [cytosol] + ascorbate [cytosol] + H+ [cytosol] + 2 Na+ [cytosol] + Pi [cytosol]
   Genes: SLC23A2 or SLC23A1
   Evidence: PMID 18094143, 11396616, 17222174

1794. Transport of Beta Alanine by Pat1 in Renal And Intestinal Cells
   beta-alanine [extracellular] + H+ [extracellular] -> beta-alanine [cytosol] + H+ [cytosol]
   Genes: SLC36A1
   Evidence: PMID 17123464, 18400692, 15345686, 18195088

1795. Transport of L-Carnosine by the Apical Pept1 Amino Acid Transporters
   H+ [extracellular] + carnosine [extracellular] -> carnosine [cytosol] + H+ [cytosol]
   Genes: SLC15A1
   Evidence: PMID 7858848, 14965252, 14977407, 10330047

1796. Transport of Glycyl-Glycine by the Apical Pept1 Amino Acid Transporters
   Glycyl-Glycine [extracellular] -> Glycyl-Glycine [cytosol]
   Genes: SLC15A1
   Evidence: PMID 7858848, 14965252, 14977407, 10330047

1797. Transport of Glycylphenylalanine by the Apical Pept1 Amino Acid Transporters
   H+ [extracellular] + Glycyl-Phenylalanine [extracellular] -> H+ [cytosol] + Glycyl-Phenylalanine [cytosol]
   Genes: SLC15A1
   Evidence: PMID 7858848, 14965252, 14977407, 10330047

1798. Transport of Glycylproline by the Apical Pept1 Amino Acid Transporters
   H+ [extracellular] + Glycylproline [extracellular] -> H+ [cytosol] + Glycylproline [cytosol]
   Genes: SLC15A1
   Evidence: PMID 7858848, 14965252, 14977407, 10330047

1799. Transport of Glycylsarcosine by the Apical Pept1 Amino Acid Transporters
   H+ [extracellular] + Glycylsarcosine [extracellular] -> H+ [cytosol] + Glycylsarcosine [cytosol]
   Genes: SLC15A1
   Evidence: PMID 7858848, 14965252, 14977407, 10330047

1800. Transport of L-Histidine by Hpt3 Or Hpt4 Peptide Transporters
   H+ [lysosome] + histidine [lysosome] -> H+ [cytosol] + histidine [cytosol]
   Genes: SLC15A3 or SLC15A4
   Evidence: PMID 16289537, 12905028, 17681807

1801. Transport of Leucylglycine by the Apical Pept1 Amino Acid Transporters
   H+ [extracellular] + Leucyl-Glycine [extracellular] -> H+ [cytosol] + Leucyl-Glycine [cytosol]
   Genes: SLC15A1
   Evidence: PMID 7858848, 14965252, 14977407, 10330047

1802. Transport of Leucylleucine by the Apical Pept1 Amino Acid Transporters
   H+ [extracellular] + Leucylleucine [extracellular] -> H+ [cytosol] + Leucylleucine [cytosol]
   Genes: SLC15A1
   Evidence: PMID 7858848, 14965252, 14977407, 10330047

1803. Transport of Prolylglycine by the Apical Pept1 Amino Acid Transporters
   H+ [extracellular] + L-Prolinylglycine [extracellular] -> H+ [cytosol] + L-Prolinylglycine [cytosol]
   Genes: SLC15A1
   Evidence: PMID 7858848, 14965252, 14977407, 10330047

1804. Transport of Taurine by Pat1
   H+ [extracellular] + taurine [extracellular] -> H+ [cytosol] + taurine [cytosol]
   Genes: SLC36A1
   Evidence: PMID 19074966, 18195088, 18400692, 15345686, 17123464

1805. Efflux of Alpha-Tocopherol into the Lyphatics in Chylomicrons
   alpha-tocopherol [cytosol] + ATP [cytosol] + H2O [cytosol] -> ADP [cytosol] + alpha-tocopherol [extracellular] + H+ [cytosol] + Pi [cytosol]
   Genes: ABCA1
   Evidence: PMID 15213020, 17320165

1806. Biotin Transport via Sodium Symport
   ATP [cytosol] + biotin [extracellular] + H2O [cytosol] + 2 Na+ [extracellular] -> ADP [cytosol] + biotin [cytosol] + H+ [cytosol] + 2 Na+ [cytosol] + Pi [cytosol]
   Genes: SLC5A6

1807. Acid Phosphatase (FMN), Extracellular
   H2O + FMN -> Pi + riboflavin  (extracellular)
   Genes: ACP1 or ALPI

1808. Riboflavin Transport (ATP Dependent)
   ATP [cytosol] + H2O [cytosol] + riboflavin [extracellular] -> ADP [cytosol] + H+ [cytosol] + Pi [cytosol] + riboflavin [cytosol]
   Genes: SLC52A3
   Evidence: PMID 8304455

1809. Secretion of Riboflavin
   ATP [cytosol] + H2O [cytosol] + riboflavin [cytosol] -> ADP [cytosol] + H+ [cytosol] + Pi [cytosol] + riboflavin [extracellular]
   Genes: SLC52A1 or SLC52A2 or ENSG00000285112
   Evidence: PMID 21854757, 20463145

1810. Pantothenate Sodium Symporter Ii
   ATP [cytosol] + H2O [cytosol] + 2 Na+ [extracellular] + pantothenate [extracellular] -> ADP [cytosol] + H+ [cytosol] + 2 Na+ [cytosol] + pantothenate [cytosol] + Pi [cytosol]
   Genes: SLC5A6

1811. Uptake of Rtotal2
   ATP [cytosol] + CoA [cytosol] + R Total 2 Position [extracellular] -> AMP [cytosol] + PPi [cytosol] + R Total 2 Coenzyme A [cytosol]
   Genes: SLC27A4
   Evidence: PMID 10518211, 20086080, 12856180

1812. Uptake of Rtotal3
   ATP [cytosol] + CoA [cytosol] + R Total 3 Position [extracellular] -> AMP [cytosol] + PPi [cytosol] + R Total 3 Coenzyme A [cytosol]
   Genes: SLC27A4
   Evidence: PMID 10518211, 20086080, 12856180

1813. Uptake of Rtotal
   ATP [cytosol] + CoA [cytosol] + R Total [extracellular] -> AMP [cytosol] + PPi [cytosol] + R Total Coenzyme A [cytosol]
   Genes: SLC27A4
   Evidence: PMID 10518211, 20086080, 12856180

1814. Transport of Ubiquinone into Mitochondria
   ubiquinone [cytosol] <-> ubiquinone [mitochondria]

1815. Phosphatidylglycerol Transport by ABCa3
   ATP [cytosol] + H2O [cytosol] + PG-CL pool [cytosol] -> ADP [cytosol] + H+ [cytosol] + Pi [cytosol] + PG-CL pool [extracellular]
   Genes: ABCA3

1816. Heme Transport by ABCg2
   ATP [cytosol] + H2O [cytosol] + heme [cytosol] -> ADP [cytosol] + H+ [cytosol] + heme [extracellular] + Pi [cytosol]
   Genes: ABCG2

1817. Phosphatidylserine Transport by ABCa1
   ATP [cytosol] + H2O [cytosol] + PS-LD pool [cytosol] -> ADP [cytosol] + H+ [cytosol] + Pi [cytosol] + PS-LD pool [extracellular]
   Genes: ABCA1

1818. CAMP Transport (ATP-Dependent)
   ATP [cytosol] + cAMP [cytosol] + H2O [cytosol] -> ADP [cytosol] + cAMP [extracellular] + H+ [cytosol] + Pi [cytosol]
   Genes: ABCC5 or ABCC11 or ABCC4
   Evidence: PMID 11447229, 12637526, 12835412, 14507663, 15631998

1819. CGMP Transport (ATP-Dependent)
   ATP [cytosol] + cGMP [cytosol] + H2O [cytosol] -> ADP [cytosol] + cGMP [extracellular] + H+ [cytosol] + Pi [cytosol]
   Genes: ABCC5 or ABCC11 or ABCC4
   Evidence: PMID 11447229, 12637526, 12835412, 14507663, 15631998

1820. Transport of O-Propanoylcarnitine
   Na+ [cytosol] + O-propanoylcarnitine [cytosol] -> Na+ [extracellular] + O-propanoylcarnitine [extracellular]
   Genes: SLC22A5

1821. Transport of 6Z,9Z-Octadecadienoylcarnitine
   (6Z,9Z)-octadecadienoylcarnitine [cytosol] + Na+ [cytosol] -> Na+ [extracellular] + (6Z,9Z)-octadecadienoylcarnitine [extracellular]
   Genes: SLC22A5

1822. Transport of L-Oleoylcarnitine
   Na+ [cytosol] + octadecenoylcarnitine(5) [cytosol] -> Na+ [extracellular] + octadecenoylcarnitine(5) [extracellular]
   Genes: SLC22A5

1823. Transport of O-Octadecanoyl-R-Carnitine
   Na+ [cytosol] + stearoylcarnitine [cytosol] -> Na+ [extracellular] + stearoylcarnitine [extracellular]
   Genes: SLC22A5

1824. Transport of L-Palmitoylcarnitine
   L-palmitoylcarnitine [cytosol] + Na+ [cytosol] -> Na+ [extracellular] + L-palmitoylcarnitine [extracellular]
   Genes: SLC22A5

1825. Transport of Palmitoleoyl-Carnitine
   Na+ [cytosol] + palmitoleoyl-carnitine [cytosol] -> Na+ [extracellular] + palmitoleoyl-carnitine [extracellular]
   Genes: SLC22A5

1826. Transport of Hippurate (Benzoylglycine), Extracellular
   hippurate [cytosol] <-> hippurate [extracellular]

1827. Transport of N-Acetylmethionine, Extracellular, EC 3.1.4.2
   Na+ [cytosol] + N-acetylmethionine [cytosol] <-> Na+ [extracellular] + N-acetylmethionine [extracellular]
   Genes: SLC13A3
   Evidence: PMID 15337171, 21554324

1828. Transport of Lithocholate, Intracellular
   lithocholate [endoplasmic reticulum] <-> lithocholate [cytosol]

1829. Transport of Lithocholate, Active Transport, EC 6.3.2.11
   ATP [cytosol] + H2O [cytosol] + lithocholate [cytosol] -> ADP [cytosol] + H+ [cytosol] + lithocholate [extracellular] + Pi [cytosol]
   Genes: ABCB11 or ABCC3 or ABCC11 or ENSG00000276582
   Evidence: PMID 19498215

1830. Transport of Lithocholate, Sodium Symport
   lithocholate [cytosol] + Na+ [cytosol] <-> lithocholate [extracellular] + Na+ [extracellular]
   Genes: SLC10A1
   Evidence: PMID 19498215

1831. Transport of Deoxycholate
   3alpha,12alpha-dihydroxy-5beta-cholanate [cytosol] + ATP [cytosol] + H2O [cytosol] -> ADP [cytosol] + H+ [cytosol] + Pi [cytosol] + 3alpha,12alpha-dihydroxy-5beta-cholanate [extracellular]
   Genes: ABCB11 or ABCC3 or ABCC11 or ENSG00000276582

1832. Transport of 13(S)-HPODE, Diffusion
   13(S)-HPODE [cytosol] <-> 13(S)-HPODE [extracellular]

1833. Transport of Taurodeoxycholate
   ATP [cytosol] + H2O [cytosol] + taurodeoxycholate [cytosol] -> ADP [cytosol] + H+ [cytosol] + Pi [cytosol] + taurodeoxycholate [extracellular]
   Genes: ABCB11 or ABCC3 or ABCC11 or ENSG00000276582

1834. Transport of 5Beta-Cholestane-3Alpha, 7Alpha, 12Alpha, 24S, 25-Pentol, Active Transport
   ATP [cytosol] + H2O [cytosol] + 5beta-cholestane-3alpha,7alpha,12alpha,24s,25-pentol [cytosol] -> ADP [cytosol] + H+ [cytosol] + Pi [cytosol] + 5beta-cholestane-3alpha,7alpha,12alpha,24s,25-pentol [extracellular]
   Genes: ABCB11 or ABCC3 or ABCC11 or ENSG00000276582

1835. Intracellular Transport of Cortisone
   cortisone [endoplasmic reticulum] <-> cortisone [cytosol]
   Evidence: PMID 20649839, 16317684

1836. Transport of L-Pipecolic Acid by Sodium Symport, Extracellular
   Na+ [cytosol] + L-pipecolate [cytosol] <-> Na+ [extracellular] + L-pipecolate [extracellular]
   Evidence: PMID 7464982

1837. Transport of L-Pipecolic Acid by Sodium Symport, Intracellular
   Na+ [cytosol] + L-pipecolate [cytosol] <-> L-pipecolate [peroxisome] + Na+ [peroxisome]
   Evidence: PMID 7464982

1838. Transport of N-Acetyl-L-Aspartate
   3 Na+ [cytosol] + N-acetyl-L-aspartate [cytosol] <-> 3 Na+ [extracellular] + N-acetyl-L-aspartate [extracellular]
   Evidence: PMID 15836629

1839. Transport of Erythro-5-Hydroxy-L-Lysinium, Diffusion
   L-hydroxylysine [cytosol] <-> L-hydroxylysine [extracellular]

1840. P-Cresol Uptake into the Liver
   P-Cresol [extracellular] -> P-Cresol [cytosol]
   Evidence: PMID 21343587

1841. Transport of Trehalose, Reversible
   trehalose [extracellular] <-> trehalose [cytosol]
   Evidence: PMID 12065209

1842. Transport of AlaArgCys, Extracellular
   H+ [extracellular] + Alanyl-Arginyl-Cysteine [extracellular] <-> H+ [cytosol] + Alanyl-Arginyl-Cysteine [cytosol]
   Genes: SLC15A1 or SLC15A2